Reactions with no subsystem in Staphylococcus epidermidis
Subsystem of 1282.4634 (emmamglass/PATHGENN), a genome-scale metabolic model of Staphylococcus epidermidis. It holds 96 reactions and 122 genes.
Identifiers like seps:DP17_2295 are KEGG genes, often of other species, which seem to stand in for this genome's matching genes.

- Succinyl-CoA + CO2 + H+ + Reducedferredoxin <-> CoA + 2-Oxoglutarate + Oxidizedferredoxin in the cytosol. 2-oxoglutarate synthase (EC 1.2.7.3), encoded by seps:DP17_2295 or ser:SERP0857.
- N-Acetylmuramoyl-Ala + H2O <-> N-Acetyl-D-muramoate + L-Alanine in the cytosol. N-Acetylmuramoyl-Ala amidohydrolase (EC 3.5.1.28), encoded by sepp:SEB_01335 or bcy:Bcer98_3449 or tpz:Tph_c18470 or sxy:BE24_05230 or scar:DWB96_12785 or aun:AWM73_00700 or bcoh:BC6307_17865 or lmo:lmo2558 or spet:CEP67_11120 or cdj:BFC22_03470 or dfg:B0537_14065.
- 0.5 L-Alanine + 0.25 L-Arginine + 0.5 L-Asparagine + 0.5 L-Aspartate + 0.05 L-Cysteine + 0.25 L-Glutamine + 0.5 L-Glutamate + 0.5 Glycine + 0.05 L-Histidine + 0.5 L-Isoleucine + 0.5 L-Leucine + 0.5 L-Lysine + 0.25 L-Methionine + 0.5 L-Phenylalanine + 0.25 L-Proline + 0.5 L-Serine + 0.5 L-Threonine + 0.05 L-Tryptophan + 0.25 L-Tyrosine + 0.5 L-Valine + H2O + 20 ATP -> Protein biosynthesis + 20 ADP + 20 Phosphate in the cytosol. Protein biosynthesis, no gene assigned.
- 0.4 Protein biosynthesis + 0.15 RNA transcription + 0.05 DNA replication + 0.05 Lipid + 0.2 Cell Wall polymer + 0.2 Cofactor Pool + 20 H2O + 20 ATP -> Biomass + 20 ADP + 20 Phosphate in the cytosol. Biomass Reaction, no gene assigned.
- 1,3-Bisphospho-D-glycerate + H2O -> 3-Phosphoglycerate + Phosphate + H+ in the cytosol. Acylphosphatase (EC 3.6.1.7), encoded by ser:SERP0974.
- 2-Oxobutyrate + 2-Hydroxyethyl-ThPP <-> 2-Aceto-2-hydroxybutanoate + TPP in the cytosol. (S)-2-Aceto-2-hydroxybutanoate pyruvate-lyase (carboxylating) (EC 2.2.1.6), encoded by ser:SERP1667 or sep:SE1655 or ser:SERP2155.
- 2-Hydroxyethyl-ThPP + Pyruvate <-> TPP + (2S)-2-hydroxy-2-methyl-3-oxobutanoate in the cytosol. (S)-2-Acetolactate pyruvate-lyase (carboxylating) (EC 2.2.1.6), encoded by ser:SERP1667 or sep:SE1655 or ser:SERP2155.
- Pyruvate + 2-Hydroxyethyl-ThPP <-> TPP + ALCTT in the cytosol. 2-Acetolactate pyruvate-lyase (carboxylating) (EC 2.2.1.6), encoded by ser:SERP1667 or sep:SE1655 or ser:SERP2155.
- 2-Dehydro-D-galactonate + NADP <-> NADPH + 2,5-diketo-D-gluconate + H+ in the cytosol. 2-dehydro-L-idonate:NADP+ 5-oxidoreductase (EC 1.1.1.274), encoded by sdv:BN159_1881 or arw:MB46_01105.
- NADH + H+ + Oxidized glutathione <-> NAD + 2 GSH in the cytosol. glutathione-disulfide reductase (EC 1.8.1.7), encoded by seps:DP17_1119 or llm:llmg_2331.
- S-Adenosyl-L-methionine + 2 S + Protein N6-(octanoyl)lysine <-> L-Methionine + 5'-Deoxyadenosine + Protein N6-(lipoyl)lysine + H+ in the cytosol. Protein N6 Octanoyl Lysine Sulfur Sulfurtransferase, encoded by ser:SERP0511.
- Adenosine 3-5-bisphosphate + H2O -> Phosphate + AMP in the cytosol. 3'(2'),5'-BISPHOSPHATE-NUCLEOTIDASE-RXN (EC 3.1.3.7), encoded by pca:Pcar_1558 or csh:Closa_3385 or dal:Dalk_2742 or kst:KSMBR1_2007 or sep:SE1379 or aae:aq_1630.
- 2 GTP <-> cdiGMP + 2 PPi + 2 H+ in the cytosol. Pled (EC 2.7.7.65), encoded by kst:KSMBR1_1896 or stha:NCTC11429_05170 or hni:W911_10195 or rpl:H375_3810 or gba:J421_2715 or mgm:Mmc1_2943 or salq:SYNTR_2283 or cpaf:C6V80_04745 or mhor:MSHOH_2111 or mhaz:BHR79_03895 or sua:Saut_0637.
- Base Q + tRNA guanine <-> tRNA queuine + Guanine in the cytosol. tRNA-guanine:queuine tRNA-ribosyltransferase (EC 2.4.2.29), encoded by ser:SERP1203 or psf:PSE_3210.
- Adenylylselenate + ATP <-> 3'-Phosphoadenylylselenate + ADP + H+ in the cytosol. ATP:adenylylsulfate 3'-phosphotransferase (EC 2.7.1.25), encoded by pmob:HG718_01310 or fer:FNB15_04195 or nwi:Nwi_2764 or aoz:HUE56_19560 or ser:SERP2185.
- O2 + L-Malate -> H2O2 + Oxaloacetate in the cytosol. Malate Oxidase (EC 1.1.3.3), encoded by sep:SE2158 or sep:SE1943 or sep:SE0157 or sep:SE0266.
- dTDPglucose <-> dTDP-galactose in the cytosol. dTDPglucose 4-epimerase (EC 5.1.3.2), encoded by tvo:TVG0060866 or btm:MC28_4979.
- 2-Propyn-1-al + H2O + NAD <-> Propynoate + NADH + 2 H+ in the cytosol. 2-Propyn-1-al:NAD+ oxidoreductase (EC 1.2.1.3), encoded by sld:T261_0279 or ser:SERP2084 or ser:SERP1729 or seps:DP17_549.
- ATP + N-Acetyl-beta-D-glucosamine <-> 2-acetamido-2-deoxy-1-O-phosphonato-alpha-D-glucopyranose + ADP + H+ in the cytosol. ATP:N-acetyl-D-glucosamine 1-phosphotransferase (EC 2.7.1.162), encoded by pmz:HMPREF0659_A5818 or metg:HT051_00430.
- 5beta-Cholestane-3alpha,7alpha,26-triol + NAD <-> NADH + H+ + 3alpha,7alpha-Dihydroxy-5beta-cholestan-26-al in the cytosol. rxn03282 (EC 1.1.1.1), encoded by efq:DR75_2149 or std:SPPN_10495 or ser:SERP2469 or ser:SERP1962 or reh:H16_B1699.
- 3alpha,7alpha-Dihydroxy-5beta-cholestan-26-al + H2O + NAD <-> 3alpha,7alpha-Dihydroxy-5beta-cholestanate + NADH + 2 H+ in the cytosol. 3alpha,7alpha-Dihydroxy-5beta-cholestan-26-al:NAD+ oxidoreductase (EC 1.2.1.3), encoded by sld:T261_0279 or ser:SERP2084 or ser:SERP1729 or seps:DP17_549.
- Citrate <-> Isocitrate in the cytosol. Aconitate Hydratase, Glyoxysome (EC 4.2.1.3), encoded by sep:SE1032.
- Purine + Ribose 1-phosphate -> Nebularine + Phosphate in the cytosol. Purine-Nucleoside:Phosphate Ribosyltransferase (EC 2.4.2.1), encoded by sep:SE1737.
- Methanol + H2O2 -> Formaldehyde + 2 H2O in the cytosol. Methanol Hydrogen Peroxide Oxidoreductase (EC 1.11.1.21, 1.11.1.6, 1.11.1.7), encoded by ser:SERP0903 or rsa:RSal33209_0845.
- Nitrite + 2 Cytochrome c3+ + H2O <-> 2 Cytochrome c2+ + Nitrate + 3 H+ in the cytosol. Nitrite:(acceptor) oxidoreductase (EC 1.7.99.4), encoded by ser:SERP1987 or ser:SERP1984 or elp:P12B_c1661 or ser:SERP1986.
- 4-Carboxy-4-hydroxy-2-oxoadipate <-> 4-Carboxy-2-oxo-3-hexenedioate + H2O in the cytosol. 4-Carboxy-4-hydroxy-2-oxoadipate hydro-lyase (EC 4.2.1.80), encoded by sep:SE2356 or ebw:BWG_0239.
- H2S2O3 + O-Acetyl-L-serine + trdrd <-> Sulfite + Acetate + H+ + L-Cysteine + trdox in the cytosol. O3-Acetyl-L-serine acetate-lyase (adding hydrogen sulfide) (EC 2.5.1.47, 2.5.1.49), encoded by ser:SERP0152 or stc:str0846 or pfla:Pflav_073950 or gfe:Gferi_06120.
- 3 H2O + NADP + H2S <-> NADPH + 5 H+ + Sulfite in the cytosol. Hydrogen Sulfide Nadp Oxidoreductase, encoded by sep:SE2179 or sep:SE2180.
- L-Cysteine + O-Succinyl-L-homoserine -> Succinate + H+ + Cystathionine in the cytosol. O-Succinylhomoserine (Thiol)-Lyase (EC 2.5.1.48), encoded by ser:SERP0037.
- 1-Deoxy-D-xylulose + L-Tyrosine + L-Cysteine -> H2O + CO2 + NH3 + Pyruvate + 2 H+ + 4-Methyl-5--2-hydroxyethyl-thiazole + 4-Hydroxy-benzylalcohol in the cytosol. thiazole synthesis from xylulose, no gene assigned.
- Lipoamide + Pyruvate + H+ -> S-Acetyldihydrolipoamide + CO2 in the cytosol. PYRUVATEDECARB-RXN (EC 1.2.4.1), encoded by ser:SERP0680 or ppd:Ppro_1027 or ser:SERP0681 or salt:AO058_01055.
- H2O + Pyruvate + H+ + Glyceraldehyde3-phosphate -> Phosphate + CO2 + 1-Deoxy-D-xylulose in the cytosol. Hypothetical enzyme, no gene assigned.
- 4-Hydroxy-benzylalcohol + NAD -> p-Hydroxybenzaldehyde + NADH + H+ in the cytosol. 4-hydroxy-benzyl-alcohol dehydrogenase, no gene assigned.
- D-Glc-beta-(1->4)-Glc-alpha-1-diphospho-ditrans,octacis-undecaprenol + GDP-mannose <-> D-Man-alpha-(1->3)-D-Glc-beta-(1->4)-D-Glc-alpha-1-diphospho-ditrans,octacis-undecaprenol + GDP in the cytosol. GDP-mannose:D-Glc-beta-(1->4)-Glc-alpha-1-diphospho-ditrans,octacis-undecaprenol 3-alpha-mannosyltransferase (EC 2.4.1.252), encoded by fes:HER31_17020 or prd:F7984_04750.
- Cobalt-precorrin 6B + 2 S-Adenosyl-L-methionine <-> Cobalt-precorrin 8 + CO2 + 2 S-Adenosyl-homocysteine + H+ in the cytosol. precorrin-6Y C5,15-methyltransferase (decarboxylating) (EC 2.1.1.132), encoded by lgo:JCM16774_2154.
- Acyl-[acyl-carrier protein] + NADP <-> trans-2,3-Dehydroacyl-[acyl-carrier protein] + NADPH + H+ in the cytosol. 1.3.1.10-RXN (EC 1.3.1.104, 1.3.1.39), encoded by seps:DP17_1997 or suh:SAMSHR1132_p110.
- 2 Menaquinol + O2 <-> 2 mql7 + 2 H2O in the cytosol. menaquinol:O2 oxidoreductase (H+-transporting) (EC 1.10.3.12), encoded by ser:SERP0646 or ser:SERP0644 or ser:SERP0643 or ser:SERP0645.
- L-2-Amino-4-(hydroxymethylphosphinyl)butanoate + Acetyl-CoA <-> N-Acetylphinothricin + CoA + H+ in the cytosol. acetyl-CoA:phosphinothricin N-acetyltransferase (EC 2.3.1.183), encoded by scot:HBA18_07525.
- ATP + D-Fructose <-> ADP + H+ + D-fructose-6-phosphate in the cytosol. Fructokinase (EC 2.7.1.1, 2.7.1.4), encoded by seps:DP17_582.
- 14 Farnesylfarnesylgeraniol + 37 1-4-Dihydroxy-2-naphthoate <-> 27 CO2 + 14 PPi + 135 H+ + 47 2dmmq7 in the cytosol. R05617_c, encoded by ser:SERP0627.
- Monocarboxylic acid amide + H2O <-> NH3 + Carboxylic acid in the cytosol. Monocarboxylic acid amide amidohydrolase (EC 3.5.1.4), encoded by lagg:B0E33_10030 or vei:Veis_0353.
- Se-Methylselenocysteine + (5-L-Glutamyl)-peptide <-> 5-L-Glutamyl-Se-methylselenocysteine + Peptide in the cytosol. (5-L-Glutamyl)-Peptide:Se-Methylselenocysteine 5-Glutamyltransferase (EC 2.3.2.2), encoded by ser:SERP2103 or slg:SLGD_00466.
- Leukotriene C4 + H2O <-> LTD4 + 2-Aminoglutaric acid in the cytosol. gamma-glutamyltranspeptidase family protein (EC 2.3.2.2), encoded by ser:SERP2103 or slg:SLGD_00466.
- 2-Aminoglutaric acid + H+ + L-3-Cyanoalanine -> gamma-Glutamyl-3-aminopropiononitrile + H2O + CO2 in the cytosol. Gamma Glutamyl Beta Aminopropiononitrile Amidohydrolase, encoded by ser:SERP2103 or slg:SLGD_00466.
- NADP + 6-O-phosphonato-alpha-D-glucopyranose <-> NADPH + H+ + 6-phospho-D-glucono-1-5-lactone in the cytosol. Glucose 6-Phosphate Dehydrogenase (G6P-A) (EC 1.1.1.49), encoded by ser:SERP1067 or swa:A284_00505.
- [Protein]-L-serine + UDP-N-acetylglucosamine <-> [Protein]-3-O-(N-acetyl-D-glucosaminyl)-L-serine + UDP in the cytosol. UDP-N-acetyl-D-glucosamine:protein-O-beta-N-acetyl-D-glucosaminyl transferase (EC 2.4.1.255), encoded by cyc:PCC7424_2942.
- H2O + ATP + Selenomethionine <-> Se-Adenosylselenomethionine + Phosphate + PPi + H+ in the cytosol. Atp:L-Selenomethione S-Adenosyltransferase (EC 2.5.1.6), encoded by ser:SERP1352.
- NAD + 4-(Phosphonooxy)-threonine -> NADH + CO2 + 3-Amino-2-oxopropyl phosphate in the cytosol. 4-(phosphonooxy)threonine:NAD oxidoreductase (EC 1.1.1.262), encoded by rhj:HZY79_12550.
- Glycodeoxycholate + H2O <-> Deoxycholate + Glycine in the cytosol. Glycodeoxycholate amidohydrolase (EC 3.5.1.24), encoded by cbb:CLD_2374.
- Taurodeoxycholate + H2O <-> Taurine + Deoxycholate in the cytosol. Taurodeoxycholate amidohydrolase (EC 3.5.1.24), encoded by cbb:CLD_2374.
- tRNA with a 3' cytidine + CTP <-> tRNA with a 3' CC + PPi + H+ in the cytosol. CTP:tRNA cytidylyltransferase (EC 2.7.7.72), encoded by ser:SERP1027.
- tRNA with a 3' CC + ATP <-> tRNA with a 3' CCA end + PPi + H+ in the cytosol. ATP:tRNA adenylyltransferase (EC 2.7.7.72), encoded by ser:SERP1027.
- tRNA uridine + C15812 + ATP <-> tRNA containing s2U + C15811 + PPi + AMP in the cytosol. [enzyme]-S-sulfanylcysteine:tRNA-uridine sulfurtransferase(ATP-hydrolysing) (EC 2.8.1.4), encoded by ser:SERP1185.
- Cyanoglycoside + H2O <-> Cyanohydrin + D-Glucose in the cytosol. Cyanoglycoside glucohydrolase (EC 3.2.1.21), encoded by mfol:DXT68_14260.
- H2O + 2 NAD + L-Histidinol <-> 2 NADH + 3 H+ + L-Histidine in the cytosol. Histidinol dehydrogenase (EC 1.1.1.23), encoded by sep:SE0272.
- Sorbitol + NADP <-> L-Sorbose + NADPH + H+ in the cytosol. D-glucitol:NADP+ oxidoreductase (EC 1.1.1.289), encoded by ntr:B0W44_16760.
- S-(3-Methylbutanoyl)-dihydrolipoamide + CoA <-> Isovaleryl-CoA + Dihydrolipoamide in the cytosol. Dihydrolipoyllysine-Residue (2-Methylpropanoyl)Transferase, Isovaleryl-Coa Forming (EC 2.3.1.168), encoded by sepp:SEB_01216.
- Dihydrolipoamide + NAD <-> NADH + H+ + Lipoamide in the cytosol. Dihydrolipoamide Dehydrogenase (EC 1.8.1.4), encoded by ser:SERP0683 or sep:SE1199 or sep:SE0253.
- 3-Methyl-2-oxobutanoate + H+ + Lipoamide -> S-(2-Methylpropionyl)-dihydrolipoamide + CO2 in the cytosol. 3-Methyl-2-Oxobutanoate:Lipoamide Oxidoreductase(Decarboxylating And Acceptor-2-Methylpropanoylating) (EC 1.2.4.4), encoded by ser:SERP1078 or sta:STHERM_c19760 or ser:SERP1077.
- 2-Oxo-3-methylvalerate + H+ + Lipoamide <-> S-(2-Methylbutanoyl)-dihydrolipoamide + CO2 in the cytosol. 2-oxoisovalerate dehydrogenase, putative / 3-methyl-2-oxobutanoate dehydrogenase, putative / branched-chain alpha-keto acid dehydrogenase E1 alpha subunit, putative (EC 1.2.4.4), encoded by ser:SERP1078 or sta:STHERM_c19760 or ser:SERP1077.
- CoA + S-(2-Methylbutanoyl)-dihydrolipoamide <-> 2-Methylbutyryl-CoA + Dihydrolipoamide in the cytosol. Dihydrolipoyllysine-Residue (2-Methylpropanoyl)Transferase, 2-Methylbutanoyl-Coa Forming (EC 2.3.1.168), encoded by sepp:SEB_01216.
- O2 + 2 QH2 -> 2 H2O + 2 Q in the cytosol. ubiquinol:O2 oxidoreductase (EC 1.10.3.10, 1.10.3.11), no gene assigned.
- 0.005 Mn2+ + 0.005 Mg + 0.005 Na+ + 0.005 Ca2+ + 0.005 K+ + 0.005 BIOT + 0.005 PAN + 0.005 Pyridoxol + 0.005 Folate + 0.005 Nicotinamide + 0.005 ABEE + 0.005 Riboflavin + 0.005 Thiamin + 0.005 Co2+ + 0.005 Fe2+ + 0.005 Cl- + 0.005 Acetyl-CoA + 0.0005 CoA + 0.0005 FAD + 0.005 NAD + 0.005 NADH + 0.005 NADP + 0.005 NADPH + 0.005 ATP + 0.005 ADP + 0.5 Phosphate + 0.005 PPi + 0.005 GTP + 0.005 GDP -> Cofactor Pool in the cytosol. Cofactor Pool, no gene assigned.
- L-Tyrosine -> Phenol + Dehydroalanine in the cytosol. rxn44864_c, no gene assigned.
- NADPH + NH3 + 2 H+ + tetrahydrodipicolinate -> NADP + meso-2,6-Diaminopimelate in the cytosol. diaminopimelate dehydrogenase, no gene assigned.
- ProtoporphyrinogenIX -> 6 H+ + Protoporphyrin in the cytosol. protoporphyrinogen oxidase anaerobic, no gene assigned.
- 16 NADPH + 15 H+ + Acetoacetyl-ACP + 7 Malonyl-acyl-carrierprotein- -> 8 H2O + 16 NADP + 7 CO2 + 7 ACP + Octadecanoyl-ACP in the cytosol. Fatty Acid Biosynthesis (N-C18:0), no gene assigned.
- 1-octadecanoyl-sn-glycerol 3-phosphate + Octadecanoyl-ACP + 2 H+ -> 1,2-dioctadecanoyl-sn-glycerol 3-phosphate + ACP in the cytosol. 1-octadecanoyl-sn-glycerol 3-phosphate O-acyltransferase (n-C18:0) (EC 2.3.1.51), no gene assigned.
- CTP + 1,2-dioctadecanoyl-sn-glycerol 3-phosphate -> PPi + H+ + CDP-1,2-dioctadecanoylglycerol in the cytosol. CDP-diacylglycerol synthetase (n-C18:0) (EC 2.7.7.41), no gene assigned.
- CDP-1,2-dioctadecanoylglycerol + Glycerol-3-phosphate -> Phosphatidylglycerophosphate dioctadecanoyl + CMP in the cytosol. Phosphatidylglycerol synthase (n-C18:0) (EC 2.7.8.5), no gene assigned.
- H2O + Phosphatidylglycerophosphate dioctadecanoyl -> Phosphate + H+ + Phosphatidylglycerol dioctadecanoyl in the cytosol. phosphatidylglycerol phosphate phosphatase (n-C18:0) (EC 3.1.3.27), no gene assigned.
- 0.005 Phosphatidylglycerophosphate ditetradecanoyl + 0.005 Phosphatidylglycerol dioctadecanoyl + 0.005 Phosphatidylglycerophosphate dihexadecanoyl + 0.005 Diglucosyl-1,2 dipalmitoylglycerol + 0.005 Diglucosyl-1,2 dimyristoylglycerol + 0.005 Monoglucosyl-1,2 dipalmitoylglycerol + 0.005 Monoglucosyl-1,2 dimyristoylglycerol -> Lipid in the cytosol. Lipid composition, no gene assigned.
- H+ + Glycerol-3-phosphate + Octadecanoyl-ACP -> ACP + 1-octadecanoyl-sn-glycerol 3-phosphate in the cytosol. glycerol-3-phosphate acyltransferase (C18:0) (EC 2.3.1.15), no gene assigned.
- 0.5 CTP + 0.5 UTP + 2 ATP + 0.5 GTP + H2O -> RNA transcription + 2 ADP + 2 Phosphate + PPi in the cytosol. RNA transcription, no gene assigned.
- H2O + AIR -> 0.5 O2 + Phosphate + Glycolaldehyde + Toxopyrimidine in the cytosol. 4-amino-5-hydroxymethyl-2-methylpyrimidine synthetase, no gene assigned.
- Undecaprenyl-diphospho-N-acetylmuramoyl-(N-acetylglucosamine)-L-alanyl-gamma-D-glutamyl-L-lysyl-D-alanyl-D-alanine + Undecaprenyl-diphospho-N-acetylmuramoyl--N-acetylglucosamine-L-ala-D-glu-meso-2-6-diaminopimeloyl-D-ala-D-ala + 4 ATP + H2O -> generic peptidoglycan (mass) + Bactoprenyl diphosphate + 0.5 D-Alanine + 4 ADP + 4 Phosphate in the cytosol. Peptidoglycan synthesis, no gene assigned.
- 0.05 Teichoic acid + 1.5 generic peptidoglycan (mass) -> Cell Wall polymer in the cytosol. Gram positive cell wall biosynthesis, no gene assigned.
- N-Acetyl-beta-D-mannosaminyl-1,4-N-acetyl-D- glucosaminyldiphosphoundecaprenol + CDPglycerol -> Teichoic acid + CMP in the cytosol. Teichoic acid biosynthesis, no gene assigned.
- Glycerol-3-phosphate + Myristoyl-ACP -> ACP + 1-tetradecanoyl-sn-glycerol 3-phosphate in the cytosol. glycerol-3-phosphate acyltransferase (C14:0) (EC 2.3.1.15), no gene assigned.
- 1-tetradecanoyl-sn-glycerol 3-phosphate + H+ + Myristoyl-ACP -> 1,2-ditetradecanoyl-sn-glycerol 3-phosphate + ACP in the cytosol. 1-tetradecanoyl-sn-glycerol 3-phosphate O-acyltransferase (n-C14:0) (EC 2.3.1.51), no gene assigned.
- CTP + 1,2-ditetradecanoyl-sn-glycerol 3-phosphate -> CDP-1,2-ditetradecanoylglycerol + PPi + H+ in the cytosol. CDP-diacylglycerol synthetase (n-C14:0) (EC 2.7.7.41), no gene assigned.
- Glycerol-3-phosphate + CDP-1,2-ditetradecanoylglycerol -> CMP + Phosphatidylglycerophosphate ditetradecanoyl in the cytosol. Phosphatidylglycerol synthase (n-C14:0) (EC 2.7.8.5), no gene assigned.
- H2O + 1,2-ditetradecanoyl-sn-glycerol 3-phosphate -> Phosphate + H+ + 1,2-Diacyl-sn-glycerol ditetradecanoyl in the cytosol. Phosphatidate phosphatase (n-C14:0) (EC 3.1.3.4), no gene assigned.
- 1,2-Diacyl-sn-glycerol ditetradecanoyl + UDP-glucose -> UDP + Monoglucosyl-1,2 dimyristoylglycerol in the cytosol. myristoyl-UDP-glucosyltransferase (monoglucosyl), no gene assigned.
- Monoglucosyl-1,2 dimyristoylglycerol + UDP-glucose -> Diglucosyl-1,2 dimyristoylglycerol + UDP in the cytosol. myristoyl-UDP-glucosyltransferase (diglucosyl), no gene assigned.
- H+ + Glycerol-3-phosphate + Palmitoyl-CoA -> CoA + 1-hexadecanoyl-sn-glycerol 3-phosphate in the cytosol. Glycerol-3-Phosphate: Acyl-Coa Acyltransferase (16:0) (EC 2.3.1.15), no gene assigned.
- 1-hexadecanoyl-sn-glycerol 3-phosphate + Palmitoyl-CoA -> 1,2-dihexadecanoyl-sn-glycerol 3-phosphate + CoA in the cytosol. palmitoyl-1-acylglycerol-3-phosphate O-acyltransferase (EC 2.3.1.51), no gene assigned.
- H2O + 1,2-dihexadecanoyl-sn-glycerol 3-phosphate -> Phosphate + H+ + 1,2-Diacyl-sn-glycerol dihexadecanoyl in the cytosol. Phosphatidate phosphatase (n-C16:0) (EC 3.1.3.4), no gene assigned.
- 1,2-Diacyl-sn-glycerol dihexadecanoyl + UDP-glucose -> UDP + Monoglucosyl-1,2 dipalmitoylglycerol in the cytosol. palmitoyl-UDP-glucosyltransferase (monoglucosyl), no gene assigned.
- Monoglucosyl-1,2 dipalmitoylglycerol + UDP-glucose -> Diglucosyl-1,2 dipalmitoylglycerol + UDP in the cytosol. palmitoyl-UDP-glucosyltransferase (diglucosyl), no gene assigned.
- CTP + 1,2-dihexadecanoyl-sn-glycerol 3-phosphate -> PPi + H+ + CDP-1,2-dihexadecanoylglycerol in the cytosol. CDP-diacylglycerol synthetase (n-C16:0) (EC 2.7.7.41), no gene assigned.
- CDP-1,2-dihexadecanoylglycerol + Glycerol-3-phosphate -> Phosphatidylglycerophosphate dihexadecanoyl + CMP in the cytosol. Phosphatidylglycerol synthase (n-C16:0) (EC 2.7.8.5), no gene assigned.
- dATP + 0.5 dCTP + TTP + 0.5 dGTP + 4 ATP + H2O -> DNA replication + 4 ADP + 4 Phosphate + PPi in the cytosol. DNA replication, no gene assigned.
- Holo-[carboxylase] + ATP + H2CO3 <-> Carboxybiotin-carboxyl-carrier protein + ADP + Phosphate + H+ in the cytosol. biotin carboxylase (EC 6.3.4.14), encoded by ser:SERP1169 or ser:SERP1087.
- Acetyl-CoA + Carboxybiotin-carboxyl-carrier protein <-> Malonyl-CoA + Holo-[carboxylase] in the cytosol. Acetyl-Coa Carboxylase (Biotin-Dependent) (EC 6.4.1.2), encoded by sep:SE1376 or sep:SE1375.
- 14 NADPH + Acetyl-CoA + 20 H+ + 7 Malonyl-CoA -> 6 H2O + 14 NADP + 8 CoA + 7 CO2 + Palmitate in the cytosol. B-Ketoacyl Synthetase (Palmitate, N-C16:0), no gene assigned.

Genes: seps:DP17_2295, ser:SERP0857, sepp:SEB_01335, bcy:Bcer98_3449, tpz:Tph_c18470, sxy:BE24_05230, scar:DWB96_12785, aun:AWM73_00700, bcoh:BC6307_17865, lmo:lmo2558, spet:CEP67_11120, cdj:BFC22_03470, dfg:B0537_14065, ser:SERP0974, ser:SERP1667, sep:SE1655, ser:SERP2155, sdv:BN159_1881, arw:MB46_01105, seps:DP17_1119, llm:llmg_2331, ser:SERP0680, ppd:Ppro_1027, ser:SERP0681, salt:AO058_01055, ser:SERP0511, pca:Pcar_1558, csh:Closa_3385, dal:Dalk_2742, kst:KSMBR1_2007, sep:SE1379, aae:aq_1630, kst:KSMBR1_1896, stha:NCTC11429_05170, hni:W911_10195, rpl:H375_3810, gba:J421_2715, mgm:Mmc1_2943, salq:SYNTR_2283, cpaf:C6V80_04745, mhor:MSHOH_2111, mhaz:BHR79_03895, sua:Saut_0637, ser:SERP1203, psf:PSE_3210, ser:SERP1078, sta:STHERM_c19760, ser:SERP1077, pmob:HG718_01310, fer:FNB15_04195, nwi:Nwi_2764, aoz:HUE56_19560, ser:SERP2185, ser:SERP0683, sep:SE1199, sep:SE0253, sep:SE2158, sep:SE1943, sep:SE0157, sep:SE0266, tvo:TVG0060866, btm:MC28_4979, sld:T261_0279, ser:SERP2084, ser:SERP1729, seps:DP17_549, ser:SERP1169, ser:SERP1087, pmz:HMPREF0659_A5818, metg:HT051_00430, efq:DR75_2149, std:SPPN_10495, ser:SERP2469, ser:SERP1962, reh:H16_B1699, sep:SE1032, sep:SE1737, ser:SERP0903, rsa:RSal33209_0845, ser:SERP1987, ser:SERP1984, elp:P12B_c1661, ser:SERP1986, sep:SE2356, ebw:BWG_0239, ser:SERP0152, stc:str0846, pfla:Pflav_073950, gfe:Gferi_06120, fes:HER31_17020, prd:F7984_04750, lgo:JCM16774_2154, seps:DP17_1997, suh:SAMSHR1132_p110, ser:SERP0646, ser:SERP0644, ser:SERP0643, ser:SERP0645, scot:HBA18_07525, seps:DP17_582, ser:SERP0627, lagg:B0E33_10030, vei:Veis_0353, sep:SE1376, sep:SE1375, ser:SERP2103, slg:SLGD_00466, ser:SERP1067, swa:A284_00505, cyc:PCC7424_2942, ser:SERP0037, ser:SERP1352, rhj:HZY79_12550, cbb:CLD_2374, sep:SE2179, sep:SE2180, ser:SERP1027, ser:SERP1185, mfol:DXT68_14260, sep:SE0272, ntr:B0W44_16760, sepp:SEB_01216